Organism: Mus musculus
Category: Metabolite Pathway / Metabolic
Propagated by homology from PW036915

## Description
A triglyceride (TG, triacylglycerol, TAG, or triacylglyceride) is an ester derived from glycerol and three fatty acids. Triglycerides are the main constituents of body fat in humans and other animals, as well as vegetable fat. They are also present in the blood to enable the bidirectional transference of adipose fat and blood glucose from the liver, and are a major component of human skin oils. (Wikipedia) De novo biosynthesis of triglycerides is also known as the phosphatidic acid pathway, and it is mainly associated with the liver and adipose tissue. All membrane-localized enzymes are coloured dark green in the image. First, dihydroxyacetone phosphate (or glycerone phosphate) from glycolysis is used by the cytosolic enzyme glycerol-3-phosphate dehydrogenase [NAD(+)] to synthesize sn-glycerol 3-phosphate. Second, the mitochondrial outer membrane enzyme glycerol-3-phosphate acyltransferase esterifies an acyl-group to the sn-1 position of sn-glycerol 3-phosphate to form 1-acyl-sn-glycerol 3-phosphate (lysophosphatidic acid or LPA). The next three steps are localized to the endoplasmic reticulum membrane. The enzyme 1-acyl-sn-glycerol-3-phosphate acyltransferase converts LPA into phosphatidic acid (1,2-diacyl-sn-glycerol 3-phosphate) by esterifying an acyl-group to the sn-2 position of the glycerol backbone. Next, magnesium-dependent phosphatidate phosphatase catalyzes the conversion of phosphatidic acid into diacylglycerol. Last, the enzyme diacylglycerol O-acyltransferase synthesizes triacylglycerol from diacylglycerol and a fatty acyl-CoA.

## Reactions among these elements
1. Dihydroxyacetone phosphate + NADH => Glycerol 3-phosphate + NAD; catalysed by Glycerol-3-phosphate dehydrogenase [NAD(+)], cytoplasmic (Gpd1)
2. Docosanoyl-CoA + Glycerol 3-phosphate => Coenzyme A + LysoPA(22:0/0:0); catalysed by Glycerol-3-phosphate acyltransferase (Gpam)
3. LysoPA(22:0/0:0) + Decanoyl-CoA => Coenzyme A + PA(22:0/10:0); catalysed by 1-Acyl-sn-glycerol-3-phosphate acyltransferase (Agpat2)
4. PA(22:0/10:0) + Water => DG(22:0/10:0/0:0) + Phosphate; catalysed by Phosphatidate phosphatase (Lpin1)
5. DG(22:0/10:0/0:0) + Anteisoheptadecanoyl-CoA => TG(22:0/10:0/a-17:0) + Coenzyme A; catalysed by Diacylglycerol O-acyltransferase

## Proteins
Glycerol-3-phosphate dehydrogenase [NAD(+)], cytoplasmic (Gpd1, P13707); Glycerol-3-phosphate dehydrogenase [NAD(+)], cytoplasmic (Gpd1, Q5DTS5); Glycerol-3-phosphate acyltransferase; 1-acyl-sn-glycerol-3-phosphate acyltransferase

## Genes in the diagram
Gpam, Agpat1, Lpin1, Dgat1

## Metabolites
Anteisoheptadecanoyl-CoA; Coenzyme A; Decanoyl-CoA; DG(22:0/10:0/0:0); Dihydroxyacetone phosphate; Docosanoyl-CoA; Glycerol 3-phosphate; Hydrogen Ion; LysoPA(22:0/0:0); NAD; NADH; PA(22:0/10:0); Phosphate; TG(22:0/10:0/a-17:0); Water

## References
PMID 3027100, PMID 3755721, PMID 3015943, PMID 1721057, PMID 16682971, PMID 16141072, PMID 9299423, PMID 14656967, PMID 15367102, PMID 11792863, PMID 11138012, PMID 9789033

Pathway: De Novo Triacylglycerol Biosynthesis TG(22:0/10:0/a-17:0) (SMP0142032, PW143700)